Cardiolipin Biosynthesis CL(i-14:0/16:0/i-19:0/i-22:0) (SMP0687609)

Organism: Rattus norvegicus
Category: Metabolite Pathway / Metabolic
Propagated by homology from SMP0235860

Summary
Cardiolipin (CL) is an important component of the inner mitochondrial membrane where it constitutes about 20% of the total lipid composition. It is essential for the optimal function of numerous enzymes that are involved in mitochondrial energy metabolism (Wikipedia). Cardiolipin biosynthesis occurs mainly in the mitochondria, but there also exists an alternative synthesis route for CDP-diacylglycerol that takes place in the endoplasmic reticulum. This second route may supplement this pathway. All membrane-localized enzymes are coloured dark green in the image. First, dihydroxyacetone phosphate (or glycerone phosphate) from glycolysis is used by the cytosolic enzyme glycerol-3-phosphate dehydrogenase [NAD(+)] to synthesize sn-glycerol 3-phosphate. Second, the mitochondrial outer membrane enzyme glycerol-3-phosphate acyltransferase esterifies an acyl-group to the sn-1 position of sn-glycerol 3-phosphate to form 1-acyl-sn-glycerol 3-phosphate (lysophosphatidic acid or LPA). Third, the enzyme 1-acyl-sn-glycerol-3-phosphate acyltransferase converts LPA into phosphatidic acid (PA or 1,2-diacyl-sn-glycerol 3-phosphate) by esterifying an acyl-group to the sn-2 position of the glycerol backbone. PA is then transferred to the inner mitochondrial membrane to continue cardiolipin synthesis. Fourth, magnesium-dependent phosphatidate cytidylyltransferase catalyzes the conversion of PA into CDP-diacylglycerol. Fifth, CDP-diacylglycerol--glycerol-3-phosphate 3-phosphatidyltransferase synthesizes phosphatidylglycerophosphate (PGP). Sixth, phosphatidylglycerophosphatase and protein-tyrosine phosphatase dephosphorylates PGP to form phosphatidylglycerol (PG). Last, cardiolipin synthase catalyzes the synthesis of cardiolipin by transferring a phosphatidyl group from a second CDP-diacylglycerol to PG. It requires a divalent metal cation cofactor.

References
PMID 15057822, PMID 22673903, PMID 15489334, PMID 15632090